Cardiolipin Biosynthesis CL(i-15:0/i-16:0/a-17:0/18:0) (PW545594)

Organism: Mus musculus
Category: Metabolic
Propagated by homology from PW465743

Summary
Cardiolipin (CL) is an important component of the inner mitochondrial membrane where it constitutes about 20% of the total lipid composition. It is essential for the optimal function of numerous enzymes that are involved in mitochondrial energy metabolism (Wikipedia). Cardiolipin biosynthesis occurs mainly in the mitochondria, but there also exists an alternative synthesis route for CDP-diacylglycerol that takes place in the endoplasmic reticulum. This second route may supplement this pathway. All membrane-localized enzymes are coloured dark green in the image. First, dihydroxyacetone phosphate (or glycerone phosphate) from glycolysis is used by the cytosolic enzyme glycerol-3-phosphate dehydrogenase [NAD(+)] to synthesize sn-glycerol 3-phosphate. Second, the mitochondrial outer membrane enzyme glycerol-3-phosphate acyltransferase esterifies an acyl-group to the sn-1 position of sn-glycerol 3-phosphate to form 1-acyl-sn-glycerol 3-phosphate (lysophosphatidic acid or LPA). Third, the enzyme 1-acyl-sn-glycerol-3-phosphate acyltransferase converts LPA into phosphatidic acid (PA or 1,2-diacyl-sn-glycerol 3-phosphate) by esterifying an acyl-group to the sn-2 position of the glycerol backbone. PA is then transferred to the inner mitochondrial membrane to continue cardiolipin synthesis. Fourth, magnesium-dependent phosphatidate cytidylyltransferase catalyzes the conversion of PA into CDP-diacylglycerol. Fifth, CDP-diacylglycerol--glycerol-3-phosphate 3-phosphatidyltransferase synthesizes phosphatidylglycerophosphate (PGP). Sixth, phosphatidylglycerophosphatase and protein-tyrosine phosphatase dephosphorylates PGP to form phosphatidylglycerol (PG). Last, cardiolipin synthase catalyzes the synthesis of cardiolipin by transferring a phosphatidyl group from a second CDP-diacylglycerol to PG. It requires a divalent metal cation cofactor.

Proteins
Glycerol-3-phosphate dehydrogenase [NAD(+)], cytoplasmic (Gpd1, P13707); Glycerol-3-phosphate dehydrogenase [NAD(+)], cytoplasmic (Gpd1, Q5DTS5); 1-Acyl-sn-glycerol-3-phosphate acyltransferase epsilon (Agpat5, Q9D1E8); 1-acyl-sn-glycerol-3-phosphate acyltransferase epsilon (Agpat5, Q8CGN6); Phosphatidate cytidylyltransferase 2 (Cds2, Q99L43); Phosphatidate cytidylyltransferase 2 (Cds2, Q6NSU1); CDP-diacylglycerol--glycerol-3-phosphate 3-phosphatidyltransferase, mitochondrial (Pgs1, Q8BHF7); CDP-diacylglycerol--glycerol-3-phosphate 3-phosphatidyltransferase, mitochondrial (Pgs1, Q8R4R7); Phosphatidylglycerophosphatase and protein-tyrosine phosphatase 1 (Ptpmt1, Q66GT5); Phosphatidylglycerophosphatase and protein-tyrosine phosphatase 1 (Ptpmt1, Q9D622); Glycerol-3-phosphate acyltransferase; Cardiolipin synthase

Genes in the diagram
Gpam, Crls1

Metabolites
CDP-DG(i-15:0/i-16:0); Coenzyme A; Cytidine monophosphate; Cytidine triphosphate; Dihydroxyacetone phosphate; Glycerol 3-phosphate; Hydrogen Ion; Isohexadecanoyl-CoA; Isopentadecanoyl-CoA; LysoPA(i-15:0/0:0); NAD; NADH; PG(16:0/16:0); Phosphate; Pyrophosphate; Water

Reactions among these elements
1. Dihydroxyacetone phosphate + NADH => Glycerol 3-phosphate + NAD; enzyme: Glycerol-3-phosphate dehydrogenase [NAD(+)], cytoplasmic (Gpd1)
2. Isopentadecanoyl-CoA + Glycerol 3-phosphate => Coenzyme A + LysoPA(i-15:0/0:0); enzyme: Glycerol-3-phosphate acyltransferase